B_wexlerae (DriesClose/Validation-PaRMMoSaHN): UMP biosynthesis I
Organism: an organism or community that the file does not name
8 reactions and 6 genes.

- H2O + 2 ATP + L-Glutamine + H2CO3 → Phosphate + 2 H+ + 2 ADP + L-Glutamate + Carbamoylphosphate in the cytosol. hydrogen-carbonate:L-glutamine amido-ligase (ADP-forming, carbamate-phosphorylating) (EC 6.3.5.5, 2.7.2.9), encoded by KMAKEL_05115 and KMAKEL_05120.
- Carbamoylphosphate + L-Aspartate ⇌ Phosphate + H+ + N-Carbamoyl-L-aspartate in the cytosol. Carbamoyl-phosphate:L-aspartate carbamoyltransferase (EC 2.1.3.2), encoded by KMAKEL_01635.
- H2O + S-Dihydroorotate ⇌ H+ + N-Carbamoyl-L-aspartate in the cytosol. (S)-Dihydroorotate amidohydrolase (EC 3.5.2.3), encoded by KMAKEL_02065.
- NH3 + 2 ATP + H2CO3 → Phosphate + 2 H+ + 2 ADP + Carbamoylphosphate in the cytosol. rxn07456 (EC 6.3.5.5, 2.7.2.9), encoded by KMAKEL_05115 and KMAKEL_05120.
- S-Dihydroorotate + Ubiquinone-8 → Orotate + Ubiquinol-8 in the cytosol. (S)-dihydroorotate:quinone oxidoreductase (EC 1.3.98.1, 1.3.3.1), no gene assigned.
- PRPP + Orotate → PPi + H+ + Orotidylic acid in the cytosol. Orotidine-5'-phosphate:diphosphate phospho-alpha-D-ribosyl-transferase (EC 2.4.2.10), encoded by KMAKEL_02045.
- H+ + Orotidylic acid → CO2 + UMP in the cytosol. orotidine-5'-phosphate carboxy-lyase (UMP-forming) (EC 4.1.1.23), encoded by KMAKEL_02060.
- PRPP + 5-FU → PPi + 5-Fluorouridine monophosphate in the cytosol. 5-fluorouridine monophosphate:diphosphate phospho-alpha-D-ribosyl-transferase (EC 2.4.2.10), encoded by KMAKEL_02045.